De Novo Triacylglycerol Biosynthesis TG(14:1(9Z)/20:4(5Z,8Z,11Z,14Z)/22:5(7Z,10Z,13Z,16Z,19Z)) (SMP0064674, PW065684)

Organism: Mus musculus
Category: Metabolite Pathway / Metabolic
Propagated by homology from SMP0020998

Summary
A triglyceride (TG, triacylglycerol, TAG, or triacylglyceride) is an ester derived from glycerol and three fatty acids. Triglycerides are the main constituents of body fat in humans and other animals, as well as vegetable fat. They are also present in the blood to enable the bidirectional transference of adipose fat and blood glucose from the liver, and are a major component of human skin oils (Wikipedia). De novo biosynthesis of triglycerides is also known as the phosphatidic acid pathway, and it is mainly associated with the liver and adipose tissue. All membrane-localized enzymes are coloured dark green in the image. First, dihydroxyacetone phosphate (or glycerone phosphate) from glycolysis is used by the cytosolic enzyme glycerol-3-phosphate dehydrogenase [NAD(+)] to synthesize sn-glycerol 3-phosphate. Second, the mitochondrial outer membrane enzyme glycerol-3-phosphate acyltransferase esterifies an acyl-group to the sn-1 position of sn-glycerol 3-phosphate to form 1-acyl-sn-glycerol 3-phosphate (lysophosphatidic acid or LPA). The next three steps are localized to the endoplasmic reticulum membrane. The enzyme 1-acyl-sn-glycerol-3-phosphate acyltransferase converts LPA into phosphatidic acid (1,2-diacyl-sn-glycerol 3-phosphate) by esterifying an acyl-group to the sn-2 position of the glycerol backbone. Next, magnesium-dependent phosphatidate phosphatase catalyzes the conversion of phosphatidic acid into diacylglycerol. Last, the enzyme diacylglycerol O-acyltransferase synthesizes triacylglycerol from diacylglycerol and a fatty acyl-CoA.

Reactions and transport
1. NADH + Dihydroxyacetone phosphate + Hydrogen Ion => NAD + Glycerol 3-phosphate; enzyme: Glycerol-3-phosphate dehydrogenase [NAD(+)], cytoplasmic (Gpd1)
2. Myristoleoyl-CoA + Glycerol 3-phosphate => Coenzyme A + LPA(14:1(9Z)/0:0); enzyme: Glycerol-3-phosphate acyltransferase 1, mitochondrial (Gpam)
3. Transport: LPA(14:1(9Z)/0:0) [Mitochondrial Outer Membrane] => LPA(14:1(9Z)/0:0) [Endoplasmic Reticulum Membrane]
4. Arachidonyl-CoA + LPA(14:1(9Z)/0:0) => Coenzyme A + PA(14:1(9Z)/20:4(5Z,8Z,11Z,14Z)); enzyme: 1-acyl-sn-glycerol-3-phosphate acyltransferase beta (Agpat2)
5. Water + PA(14:1(9Z)/20:4(5Z,8Z,11Z,14Z)) => DG(14:1(9Z)/20:4(5Z,8Z,11Z,14Z)/0:0) + Phosphate; enzyme: Phosphatidate phosphatase LPIN1 (Lpin1)
6. Clupanodonoyl-CoA + DG(14:1(9Z)/20:4(5Z,8Z,11Z,14Z)/0:0) => Coenzyme A + TG(14:1(9Z)/20:4(5Z,8Z,11Z,14Z)/22:5(7Z,10Z,13Z,16Z,19Z)); enzyme: Diacylglycerol O-acyltransferase 1 (Dgat1)

Linked pathways
Glycolysis via Dihydroxyacetone phosphate

Proteins
Diacylglycerol O-acyltransferase 1 (Dgat1, Q9Z2A7); Glycerol-3-phosphate acyltransferase 1, mitochondrial (Gpam, Q61586); Phosphatidate phosphatase LPIN1 (Lpin1, Q91ZP3); 1-acyl-sn-glycerol-3-phosphate acyltransferase beta (Agpat2, Q8K3K7); Glycerol-3-phosphate dehydrogenase [NAD(+)], cytoplasmic (Gpd1, P13707)

Metabolites
Arachidonyl-CoA; Clupanodonoyl-CoA; Coenzyme A; DG(14:1(9Z)/20:4(5Z,8Z,11Z,14Z)/0:0); Dihydroxyacetone phosphate; Glycerol 3-phosphate; Hydrogen Ion; LPA(14:1(9Z)/0:0); Myristoleoyl-CoA; NAD; NADH; PA(14:1(9Z)/20:4(5Z,8Z,11Z,14Z)); Phosphate; TG(14:1(9Z)/20:4(5Z,8Z,11Z,14Z)/22:5(7Z,10Z,13Z,16Z,19Z)); Water

References
PMID 8944226, PMID 3027100, PMID 3755721, PMID 3015943, PMID 11792863, PMID 11138012, PMID 16141072